Bacterial chemotaxis - Dechloromonas sp. TW-R-39-2
KEGG pathway dech02030
Organism: Dechloromonas sp. TW-R-39-2 (Prokaryotes > Bacteria > Betaproteobacteria > Dechloromonas)
Derived from the reference map by orthology, which does not show that the pathway is active here.
Class: Cellular Processes > Cell motility

## Interactions and regulation (reference wiring, genes placed by orthology)
cheA/GBK02_02655 [cheA]/GBK02_14575 [cheA] activates cheY group (cheY, GBK02_02675 [cheY], GBK02_04115 [cheY], GBK02_04800 [cheY], GBK02_09415 [cheY], GBK02_14640 [cheY]), cheB and GBK02_14590 [cheV]/GBK02_14595 [cheV] by phosphorylation.
cheB activates and inhibits GBK02_01430 [mcp] group (GBK02_01430 [mcp], GBK02_04040 [mcp], GBK02_04595 [mcp], GBK02_04835 [mcp], GBK02_06050 [mcp], GBK02_06520 [mcp], GBK02_06620 [mcp], GBK02_06700 [mcp], GBK02_07525 [mcp], GBK02_08455 [mcp], GBK02_08460 [mcp], GBK02_08855 [mcp], GBK02_11555 [mcp], GBK02_13575 [mcp], GBK02_13875 [mcp], GBK02_14620 [mcp], GBK02_14625 [mcp], GBK02_14645 [mcp], GBK02_16355 [mcp]) and GBK02_01740 [aer]/GBK02_04095 [aer] by demethylation.
GBK02_01740 [aer]/GBK02_04095 [aer] activates the complex of GBK02_14630 [cheW] + cheA/GBK02_02655 [cheA]/GBK02_14575 [cheA].
GBK02_01430 [mcp] group activates the complex of GBK02_14630 [cheW] + cheA/GBK02_02655 [cheA]/GBK02_14575 [cheA].
cheY group acts indirectly on the complex of fliN + fliM + fliG.
cheY group dissociates from GBK02_04110 [cheC].
GBK02_04110 [cheC] binds cheD.
cheD activates GBK02_01430 [mcp] group and GBK02_01740 [aer]/GBK02_04095 [aer].
The complex of fliN + fliM + fliG acts indirectly on the complex of motA/GBK02_14545 [motA] + motD/motB.
GBK02_14615 [cheR] activates and inhibits GBK02_01430 [mcp] group and GBK02_01740 [aer]/GBK02_04095 [aer] by methylation.
cheZ inhibits cheY group by dephosphorylation.
fliN inhibits cheY group by dephosphorylation.

## Genes
GBK02_01430: HAMP domain-containing protein [K03406]
GBK02_04040: HAMP domain-containing protein [K03406]
GBK02_04595: PAS domain S-box protein [K03406]
GBK02_04835: methyl-accepting chemotaxis protein [K03406]
GBK02_06050: HAMP domain-containing protein [K03406]
GBK02_06520: HAMP domain-containing protein [K03406]
GBK02_06620: methyl-accepting chemotaxis protein [K03406]
GBK02_06700: HAMP domain-containing protein [K03406]
GBK02_07525: HAMP domain-containing protein [K03406]
GBK02_08455: HAMP domain-containing protein [K03406]
GBK02_08460: HAMP domain-containing protein [K03406]
GBK02_08855: methyl-accepting chemotaxis protein [K03406]
GBK02_11555: methyl-accepting chemotaxis protein [K03406]
GBK02_13575: HAMP domain-containing protein [K03406]
GBK02_13875: HAMP domain-containing protein [K03406]
GBK02_14620: PAS domain-containing protein [K03406]
GBK02_14625: HAMP domain-containing protein [K03406]
GBK02_14645: chemotaxis protein [K03406]
GBK02_16355: PAS domain S-box protein [K03406]
GBK02_01740: hypothetical protein [K03776]
GBK02_04095: PAS domain-containing protein [K03776]
GBK02_02655: HAMP domain-containing protein [K03407; EC 2.7.13.3]
GBK02_14575: chemotaxis protein CheA [K03407; EC 2.7.13.3]
cheA (GBK02_14635): chemotaxis protein CheA [K03407; EC 2.7.13.3]
GBK02_14630: chemotaxis protein CheW [K03408]
GBK02_02675: response regulator [K03413]
GBK02_04115: response regulator [K03413]
GBK02_04800: response regulator [K03413]
GBK02_09415: response regulator [K03413]
cheY (GBK02_14585): chemotaxis protein CheY [K03413]
GBK02_14640: response regulator [K03413]
GBK02_04110: chemotaxis protein CheC [K03410]
cheZ (GBK02_14580): protein phosphatase CheZ [K03414]
cheB (GBK02_14605): chemotaxis-specific protein-glutamate methyltransferase CheB [K03412; EC 3.1.1.61, 3.5.1.44]
GBK02_14590: response regulator [K03415]
GBK02_14595: response regulator [K03415]
cheD (GBK02_14610): chemoreceptor glutamine deamidase CheD [K03411; EC 3.5.1.44]
GBK02_14615: chemotaxis protein CheR [K00575; EC 2.1.1.80]
fliG (GBK02_14400): flagellar motor switch protein FliG [K02410]
fliM (GBK02_14430): flagellar motor switch protein FliM [K02416]
fliN (GBK02_14435): flagellar motor switch protein FliN [K02417]
GBK02_14545: flagellar motor protein [K02556]
motA (GBK02_14655): flagellar motor stator protein MotA [K02556]
motD (GBK02_14540): flagellar motor protein MotD [K02557]
motB (GBK02_14650): flagellar motor protein MotB [K02557]
